D-Amino acid metabolism - Campylobacter jejuni subsp. jejuni 81116
KEGG pathway cju00470
Organism: Campylobacter jejuni subsp. jejuni 81116 (Prokaryotes > Bacteria > Campylobacterota > Campylobacter)
Projected from a reference pathway through KEGG orthologs, so not all of it need apply to this organism.
Class: Metabolism > Metabolism of other amino acids

Reactions
L-Arginine <=> D-Arginine (R00567, EC 5.1.1.10). Catalysed by amino-acid racemase: C8J_0077.
L-Alanine <=> D-Alanine (R00401, EC 5.1.1.1). Catalysed by alanine racemase: alr (C8J_0842).
D-Alanine => D-Alanyl-D-alanine. ATP + 2 D-Alanine <=> ADP + Orthophosphate + D-Alanyl-D-alanine (R01150, EC 6.3.2.4). Catalysed by D-alanine-D-alanine ligase: ddlA (C8J_0749).
L-Aspartate <=> D-Aspartate (R00491, EC 5.1.1.13). Catalysed by aspartate racemase: C8J_0077.
L-Glutamine <=> D-Glutamine (R00579, EC 5.1.1.10). Catalysed by amino-acid racemase: C8J_0077.
D-Glutamine => D-Glutamate. D-Glutamine + H2O <=> D-Glutamate + Ammonia (R01579, EC 3.5.1.2). Catalysed by phosphoribosylformylglycinamidine synthase subunit PurQ / glutaminase: purQ (C8J_0478).
D-Glutamate => UDP-N-acetylmuramoyl-L-alanyl-D-glutamate. ATP + UDP-N-acetylmuramoyl-L-alanine + D-Glutamate <=> ADP + Orthophosphate + UDP-N-acetylmuramoyl-L-alanyl-D-glutamate (R02783, EC 6.3.2.9). Catalysed by UDP-N-acetylmuramoylalanine--D-glutamate ligase: murD (C8J_0407).
L-Glutamate <=> D-Glutamate (R00260, EC 5.1.1.3). Catalysed by glutamate racemase: murI (C8J_1554).
L-Serine <=> D-Serine (R00589, EC 5.1.1.10). Catalysed by amino-acid racemase: C8J_0077.
L-Ornithine <=> D-Ornithine (R00672, EC 5.1.1.10). Catalysed by amino-acid racemase: C8J_0077.
L-Cysteine <=> D-Cysteine (R00903, EC 5.1.1.10). Catalysed by amino-acid racemase: C8J_0077.
LL-2,6-Diaminoheptanedioate <=> meso-2,6-Diaminoheptanedioate (R02735, EC 5.1.1.7). Catalysed by diaminopimelate epimerase: dapF (C8J_1430).
meso-2,6-Diaminoheptanedioate => L-Lysine. meso-2,6-Diaminoheptanedioate <=> L-Lysine + CO2 (R00451, EC 4.1.1.20). Catalysed by diaminopimelate decarboxylase: lysA (C8J_0291).
L-Lysine <=> D-Lysine (R00460, EC 5.1.1.10). Catalysed by amino-acid racemase: C8J_0077.

Compounds on the reference map, across all species
Pyruvate; L-Glutamate; 2-Oxoglutarate; Oxaloacetate; Glycine; L-Alanine; L-Lysine; L-Aspartate; L-Arginine; L-Glutamine; L-Serine; L-Methionine; L-Ornithine; L-Phenylalanine; Acetaldehyde; L-Cysteine; D-Alanine; Putrescine; L-Histidine; L-Proline; Phenylpyruvate; L-Threonine; D-Glutamate; D-Aspartate; 5-Aminopentanoate; 2,5-Dioxopentanoate; D-Ornithine; N-Acetyl-L-glutamate; LL-2,6-Diaminoheptanedioate; meso-2,6-Diaminoheptanedioate; UDP-N-acetylmuramoyl-L-alanyl-D-glutamate; D-Lysine; D-Serine; D-Proline; D-Arginine; D-Cysteine; D-Glutamine; D-Threonine; D-Methionine; D-Alanyl-D-alanine; 5-Amino-2-oxopentanoic acid; Hydroxyproline; 4-Methylthio-2-oxobutanoic acid; Bacitracin; Cadaverine; D-Lombricine; 5-Oxo-D-proline; D-Phenylalanine; N-Phospho-D-lombricine; 6-Amino-2-oxohexanoate; 2-Amino-4-oxopentanoic acid; cis-4-Hydroxy-D-proline; 1-Pyrroline-2-carboxylate; 5-Guanidino-2-oxopentanoate; 5-D-Glutamyl-D-glutamyl-peptide; (2R,4S)-2,4-Diaminopentanoate; O-D-Alanyl-poly(ribitol phosphate); 1-Pyrroline-4-hydroxy-2-carboxylate; D-Alanyl-alanyl-poly(glycerolphosphate); (2R,5S)-2,5-Diaminohexanoate; N-Acetyl-D-phenylalanine; 2-Amino-5-oxohexanoate; Linatine; 2-Oxo-4-hydroxy-5-aminovalerate; Pyrrole-2-carboxylate; D-Histidine; Staphylopine; (2S)-2-Amino-4-{[(1R)-1-carboxy-2-(1H-imidazol-4-yl)ethyl]amino}butanoate; N-Acetyl-D-glutamate

Related pathways
Glycolysis / Gluconeogenesis; Citrate cycle (TCA cycle); Alanine, aspartate and glutamate metabolism; Glycine, serine and threonine metabolism; Cysteine and methionine metabolism; Lysine biosynthesis; Arginine and proline metabolism; Histidine metabolism; Phenylalanine metabolism; Peptidoglycan biosynthesis; Pyruvate metabolism
